One subsystem of AGORA2 Prevotella pleuritidis JCM 14110, a genome-scale metabolic model of Prevotella pleuritidis JCM 14110, version 2.01: 10 reactions and 7 genes.
Reactions are grouped by the subsystem they have in other AGORA2 strains.

- ATP + 2-deoxy-D-ribose → 2-deoxy-D-ribose 5-phosphate(2-) + ADP + H+ in the cytoplasm. Deoxyribokinase (EC 2.7.1.15), encoded by JCM14110_RS02320.
- 2-deoxy-D-ribose 5-phosphate(2-) ⇌ Acetaldehyde + Glyceraldehyde 3-phosphate in the cytoplasm. 2-Deoxy-D-ribose-5-phosphate acetaldehyde-lyase (EC 4.1.2.4), encoded by JCM14110_RS01900.
- alpha-D-Ribose 5-phosphate + D-xylulose 5-phosphate(2-) ⇌ Glyceraldehyde 3-phosphate + Sedoheptulose 7-phosphate in the cytoplasm. Transketolase (EC 2.2.1.1), encoded by JCM14110_RS03260.
- D-Erythrose 4-phosphate + D-xylulose 5-phosphate(2-) ⇌ D-Fructose 6-phosphate + Glyceraldehyde 3-phosphate in the cytoplasm. Transketolase (EC 2.2.1.1), encoded by JCM14110_RS03260.
- CTP + Sedoheptulose 7-phosphate ⇌ CDP + H+ + Sedoheptulose 1,7-bisphosphate in the cytoplasm. CTP:Sedoheptulose 7-phosphate 1-phosphotransferase (EC 2.7.1.11), no gene assigned.
- Sedoheptulose 1,7-bisphosphate ⇌ Dihydroxyacetone phosphate + D-Erythrose 4-phosphate in the cytoplasm. Sedoheptulose 1,7-bisphosphate D-glyceraldehyde-3-phosphate-lyase (EC 4.1.2.13), encoded by JCM14110_RS06190.
- ATP + D-ribose → ADP + H+ + alpha-D-Ribose 5-phosphate in the cytoplasm. Ribokinase (EC 2.7.1.15), encoded by JCM14110_RS02320.
- ATP + alpha-D-Ribose 5-phosphate ⇌ AMP + H+ + 5-Phospho-alpha-D-ribose 1-diphosphate in the cytoplasm. Phosphoribosylpyrophosphate Synthetase (EC 2.7.6.1), encoded by JCM14110_RS02555.
- alpha-D-Ribose 5-phosphate ⇌ D-ribulose 5-phosphate(2-) in the cytoplasm. Ribose-5-Phosphate Isomerase (EC 5.3.1.6), encoded by JCM14110_RS03265.
- D-ribulose 5-phosphate(2-) ⇌ D-xylulose 5-phosphate(2-) in the cytoplasm. Ribulose 5-Phosphate 3-Epimerase (EC 5.1.3.1), encoded by JCM14110_RS04140.

Genes: JCM14110_RS02320, JCM14110_RS01900, JCM14110_RS06190, JCM14110_RS02555, JCM14110_RS04140, JCM14110_RS03265, JCM14110_RS03260

Subsystem: Pentose phosphate pathway